One subsystem of Path2Models BMID000000142649, a genome-scale metabolic model of Enterococcus faecalis (strain ATCC 47077 / OG1RF): 20 reactions and 10 genes.
The model assigns no subsystems; reactions are grouped by the KEGG pathway of their KEGG reaction, so a group may be only a fragment of its pathway. Arrows are two-way because the pipeline did not curate directions.

1. 5,10-Methylenetetrahydrofolate:dUMP C-methyltransferase, EC 2.1.1.45
   (6R)-5,10-methylenetetrahydrofolate + dUMP ⇌ dTMP + dihydrofolate(2-)  (intracellular)
   Genes: OG1RF_11295

2. 5,6,7,8-tetrahydrofolate:NAD+ oxidoreductase, EC 1.5.1.3
   H(+) + NADH(2-) + dihydrofolate(2-) ⇌ (6S)-5,6,7,8-tetrahydrofolate + NAD(+)  (intracellular)
   Genes: OG1RF_11296

3. dihydrofolate:NAD+ oxidoreductase, EC 1.5.1.3
   H(+) + NADH(2-) + folate ⇌ dihydrofolate(2-) + NAD(+)  (intracellular)
   Genes: OG1RF_11296

4. 5,6,7,8-tetrahydrofolate:NADP+ oxidoreductase, EC 1.5.1.3
   H(+) + dihydrofolate(2-) + NADPH ⇌ NADP(+) + (6S)-5,6,7,8-tetrahydrofolate  (intracellular)
   Genes: OG1RF_11296

5. dihydrofolate:NADP+ oxidoreductase, EC 1.5.1.3
   H(+) + NADPH + folate ⇌ dihydrofolate(2-) + NADP(+)  (intracellular)
   Genes: OG1RF_11296

6. 5,10-methylenetetrahydrofolate:NADP+ oxidoreductase, EC 1.5.1.5
   (6R)-5,10-methylenetetrahydrofolate + NADP(+) ⇌ (6R)-5,10-methenyltetrahydrofolate + NADPH  (intracellular)
   Genes: OG1RF_10712

7. R04326, EC 2.1.2.2
   H2O + N(1)-(5-phospho-D-ribosyl)glycinamide(1-) + (6R)-5,10-methenyltetrahydrofolate ⇌ 2 H(+) + N(2)-formyl-N(1)-(5-phospho-D-ribosyl)glycinamide(2-) + (6S)-5,6,7,8-tetrahydrofolate  (intracellular)
   Genes: OG1RF_11491

8. 10-Formyltetrahydrofolate:5'-phosphoribosylglycinamide formyltransferase, EC 2.1.2.2
   H(+) + N(2)-formyl-N(1)-(5-phospho-D-ribosyl)glycinamide(2-) + (6S)-5,6,7,8-tetrahydrofolate ⇌ 10-formyltetrahydrofolate(2-) + N(1)-(5-phospho-D-ribosyl)glycinamide(1-)  (intracellular)
   Genes: OG1RF_11491 or OG1RF_11436 or OG1RF_11490

9. 10-Formyltetrahydrofolate:5'-phosphoribosyl-5-amino-4-imidazolecarboxamide formyltransferase, EC 2.1.2.3
   10-formyltetrahydrofolate(2-) + 5-amino-1-(5-phospho-D-ribosyl)imidazole-4-carboxamide(2-) ⇌ 5-formamido-1-(5-phospho-D-ribosyl)imidazole-4-carboxamide(2-) + (6S)-5,6,7,8-tetrahydrofolate  (intracellular)
   Genes: OG1RF_11490 or OG1RF_11436 or OG1RF_11491

10. 5,10-Methylenetetrahydrofolate:glycine hydroxymethyltransferase, EC 2.1.2.1
   (6R)-5,10-methylenetetrahydrofolate + H2O + glycine ⇌ L-serine + (6S)-5,6,7,8-tetrahydrofolate  (intracellular)
   Genes: OG1RF_11932

11. 10-Formyltetrahydrofolate:L-methionyl-tRNA N-formyltransferase, EC 2.1.2.9
   (6S)-5,6,7,8-tetrahydrofolate + N-formylmethionyl-tRNA(fMet) ⇌ 10-formyltetrahydrofolate(2-) + Met-tRNA(Met)  (intracellular)
   Genes: OG1RF_12387

12. 5,10-Methenyltetrahydrofolate 5-hydrolase (decyclizing), EC 3.5.4.9, 6.3.4.3
   H2O + (6R)-5,10-methenyltetrahydrofolate ⇌ H(+) + 10-formyltetrahydrofolate(2-)  (intracellular)
   Genes: OG1RF_10712

13. Formate:tetrahydrofolate ligase (ADP-forming), EC 3.5.4.9, 6.3.4.3
   ATP + formate + (6S)-5,6,7,8-tetrahydrofolate ⇌ 10-formyltetrahydrofolate(2-) + ADP + phosphate  (intracellular)
   Genes: OG1RF_11436 or OG1RF_11490 or OG1RF_11491

14. 5,6,7,8-tetrahydrofolate:NAD+ oxidoreductase, EC 1.5.1.3
   2 H(+) + 2 NADH(2-) + folate ⇌ (6S)-5,6,7,8-tetrahydrofolate + 2 NAD(+)  (intracellular)
   Genes: OG1RF_11296

15. 5,10-methylenetetrahydrofolate:NAD+ oxidoreductase, EC 1.5.1.15, 1.5.1.5
   (6R)-5,10-methylenetetrahydrofolate + NAD(+) ⇌ NADH(2-) + (6R)-5,10-methenyltetrahydrofolate  (intracellular)
   Genes: OG1RF_10712

16. 5-Formyltetrahydrofolate cyclo-ligase (ADP-forming), EC 6.3.3.2
   H(+) + ATP + 5-Formyltetrahydrofolate ⇌ H(+) + (6R)-5,10-methenyltetrahydrofolate + ADP + phosphate  (intracellular)
   Genes: OG1RF_12150

17. 5,6,7,8-tetrahydrofolate:NADP+ oxidoreductase, EC 1.5.1.3
   2 H(+) + 2 NADPH + folate ⇌ 2 NADP(+) + (6S)-5,6,7,8-tetrahydrofolate  (intracellular)
   Genes: OG1RF_11296

18. 5-Methyltetrahydrofolate:L-homocysteine S-methyltransferase, EC 2.1.1.13, 2.1.1.14
   L-methionine zwitterion + (6S)-5,6,7,8-tetrahydrofolate ⇌ homocysteine zwitterion + 5-methyltetrahydrofolate(2-)  (intracellular)
   Genes: OG1RF_10282

19. 5,10-Methylenetetrahydrofolate:D-alanine 2-hydroxymethyltransferase, EC 2.1.2.7
   D-alanine zwitterion + (6R)-5,10-methylenetetrahydrofolate + H2O ⇌ 2-methylserine zwitterion + (6S)-5,6,7,8-tetrahydrofolate  (intracellular)
   Genes: OG1RF_11932

20. S-aminomethyldihydrolipoylprotein:(6S)-tetrahydrofolate aminomethyltransferase (ammonia-forming), EC 2.1.2.10
   NH4(+) + dihydrolipoylprotein + (6R)-5,10-methylenetetrahydrofolate ⇌ (6S)-5,6,7,8-tetrahydrofolate + S(8)-aminomethyldihydrolipoylprotein  (intracellular)
   Genes: OG1RF_11932

Genes: OG1RF_11491, OG1RF_11436, OG1RF_11490, OG1RF_11295, OG1RF_11932, OG1RF_11296, OG1RF_10712, OG1RF_12150, OG1RF_12387, OG1RF_10282

Subsystem: One carbon pool by folate